AGORA2 Salmonella enterica subsp enterica serovar Newport str Shandong 3: Miscellaneous
Organism: Salmonella enterica subsp enterica serovar Newport str Shandong 3
17 reactions and 28 genes.

1. ADP:alpha-D-aldose-1-phosphate adenylyltransferase
   ADP + beta-L-Aldose 1-phosphate <=> ADP-aldose + hydrogenphosphate  (cytosol)
   Genes: WP_001092266.1

2. Amide hydrolase
   Amide + Water <=> R total + Ammonium  (cytosol)
   Genes: WP_000800208.1 or G207_RS43535

3. cyclic 2,3-diphosphoglycerate synthase
   2,3-bisphosphonato-D-glycerate(5-) + ATP + proton <=> ADP + Cyclic 2,3-bisphospho-D-glycerate + hydrogenphosphate  (cytosol)
   Genes: G207_RS31665 or WP_001219244.1

4. D-Glyceraldehyde 3-phosphate phosphatase
   L-arginine + Glyceraldehyde 3-phosphate <=> proton + L-N2-(2-Carboxyethyl)arginine + hydrogenphosphate  (cytosol)
   Genes: G207_RS33545 or WP_000357288.1

5. Carboxylic Acid Dissociation, EC 4.2.1.1
   Carbon dioxide + Water <=> proton + Bicarbonate  (cytosol)
   Genes: G207_RS41780 or WP_000651591.1
   MetaNetX MNXR2856

6. Peptidylproline Cis-Trans-Isomerase, EC 5.2.1.8
   Peptidylproline-(Omega=0) <=> Peptidylproline-(Omega=180)  (cytosol)
   Genes: WP_000861341.1 or WP_000969434.1
   Rhea 16240; KEGG R04273

7. Aminoacyl-tRNA Aminoacylhydrolase, EC 3.1.1.29
   N-Substituted-Aminoacyl-tRNA + Water => N-Substituted-Amino-Acid + tRNA  (cytosol)
   Genes: G207_RS45320
   Rhea 54451; KEGG R04238

8. S-Adenosyl-L-Methionine:2- (3-Carboxy-3-Aminopropyl)-L-Histidine Methyltransferase, EC 2.1.1.98
   Peptide-2-[3-Carboxy-3-(Methylammonio)Propyl]-L-Histidine + S-Adenosyl-L-homocysteine + proton <=> Peptide-2-(3-Carboxy-3-Aminopropyl)-L-Histidine + S-Adenosyl-L-methionine  (cytosol)
   Genes: WP_000068738.1
   Rhea 36422; KEGG R04481

9. 2-Oxo-acid carboxy-lyase
   2-Oxocarboxylate + proton <=> Aldehyde + Carbon dioxide  (cytosol)
   Genes: G207_RS38495

10. primary_alcohol:NAD+ oxidoreductase
   Primary alcohol + Nicotinamide adenine dinucleotide <=> Aldehyde + proton + Nicotinamide adenine dinucleotide - reduced  (cytosol)
   Genes: G207_RS25670 or WP_000152557.1 or G207_RS35160 or G207_RS26575 or WP_000864924.1

11. alcohol:NAD+ oxidoreductase
   2-Hydroxymethylnaphthalene + Nicotinamide adenine dinucleotide <=> 2-Naphthaldehyde + proton + Nicotinamide adenine dinucleotide - reduced  (cytosol)
   Genes: G207_RS25670 or WP_000152557.1 or G207_RS26575 or G207_RS35160 or WP_000864924.1

12. alcohol:NAD+ oxidoreductase
   1-Hydroxymethylnaphthalene + Nicotinamide adenine dinucleotide <=> 1-Naphthaldehyde + proton + Nicotinamide adenine dinucleotide - reduced  (cytosol)
   Genes: G207_RS25670 or WP_000152557.1 or G207_RS35160 or G207_RS26575 or WP_000864924.1

13. Orthophosphoric-monoester phosphohydrolase (alkaline optimum)
   Water + Phosphate monoester <=> proton + alcohol + hydrogenphosphate  (cytosol)
   Genes: WP_000217910.1 or WP_000985570.1 or WP_031606651.1

14. NAD+:peptide-diphthamide N-(ADP-D-ribosyl)transferase
   Nicotinamide adenine dinucleotide + Peptide diphthamide <=> proton + Nicotinamide + Peptide N-(ADP-D-ribosyl)diphthamide  (cytosol)
   Genes: WP_000477838.1 or G207_RS35565

15. [Acetyl-CoA carboxylase] phosphate phosphohydrolase
   [Acetyl-CoA carboxylase] phosphate + Water <=> [Acetyl-CoA carboxylase] + proton + hydrogenphosphate  (cytosol)
   Genes: WP_000482224.1

16. Peroxidase (Multiple Substrates), EC 1.11.1.21, 1.11.1.6, 1.11.1.7
   Hydrogen peroxide + methanol => formaldehyde + 2 Water  (cytosol)
   Genes: (G207_RS43470 or G207_RS27745) or (WP_000244731.1 or G207_RS43470)
   Rhea 30694; KEGG R00602; MetaNetX MNXR103159

17. Secondary_alcohol:NAD+ oxidoreductase
   Secondary alcohol + Nicotinamide adenine dinucleotide <=> proton + Ketone + Nicotinamide adenine dinucleotide - reduced  (cytosol)
   Genes: WP_000864924.1 or G207_RS35160 or G207_RS26575 or WP_000152557.1 or G207_RS25670